Glycolysis/gluconeogenesis in Prevotella corporis DSM 18810 = JCM 8529
Subsystem of Prevotella_corporis_DSM_18810 (opencobra/cobratoolbox), a genome-scale metabolic model of Prevotella corporis DSM 18810 = JCM 8529. It holds 23 reactions and 24 genes.

1. alcohol dehydrogenase (ethanol) (ALCD2x), EC 1.1.1.1, 1.1.1.71
   Nicotinamide adenine dinucleotide + ethanol <=> proton + Nicotinamide adenine dinucleotide - reduced + acetaldehyde  (cytosol)
   Genes: g.207237.CDS.17 or g.207237.CDS.17

2. enolase (ENO), EC 4.2.1.11
   D-Glycerate 2-phosphate <=> Water + Phosphoenolpyruvate  (cytosol)
   Genes: g.207237.CDS.1335 or g.207237.CDS.1251

3. pyruvate kinase (PYK), EC 2.7.1.40
   proton + ADP + Phosphoenolpyruvate => ATP + pyruvate  (cytosol)
   Genes: g.207237.CDS.2207

4. aldose 1-epimerase (glucose), reversible (GALM1r)
   beta D-glucose <=> D-glucose  (cytosol)
   Genes: g.207237.CDS.709

5. hexokinase (D-glucose:ATP) (HEX1), EC 2.7.1.1, 2.7.1.2
   ATP + D-glucose => proton + ADP + D-Glucose 6-phosphate  (cytosol)
   Genes: g.207237.CDS.1261

6. alpha-D-Glucose 6-phosphate ketol-isomerase (G6PI), EC 5.1.3.15, 5.3.1.9
   D-Glucose 6-phosphate <=> beta-D-glucose 6-phosphate  (cytosol)
   Genes: g.207237.CDS.189

7. beta-D-Glucose 6-phosphate ketol-isomerase (G6PI3), EC 5.3.1.9
   beta-D-glucose 6-phosphate <=> D-Fructose 6-phosphate  (cytosol)
   Genes: g.207237.CDS.189

8. phosphofructokinase (PFK), EC 2.7.1.11
   ATP + D-Fructose 6-phosphate => proton + ADP + D-Fructose 1,6-bisphosphate  (cytosol)
   Genes: g.207237.CDS.1341 or (g.207237.CDS.274 or g.207237.CDS.498)

9. fructose-bisphosphate aldolase (FBA), EC 4.1.2.13
   D-Fructose 1,6-bisphosphate <=> Dihydroxyacetone phosphate + Glyceraldehyde 3-phosphate  (cytosol)
   Genes: g.207237.CDS.2105

10. triose-phosphate isomerase (TPI), EC 5.3.1.1
   Dihydroxyacetone phosphate <=> Glyceraldehyde 3-phosphate  (cytosol)
   Genes: g.207237.CDS.248

11. glyceraldehyde-3-phosphate dehydrogenase (GAPD), EC 1.2.1.12, 1.2.1.59
   hydrogenphosphate + Nicotinamide adenine dinucleotide + Glyceraldehyde 3-phosphate <=> proton + Nicotinamide adenine dinucleotide - reduced + 3-Phospho-D-glyceroyl phosphate  (cytosol)
   Genes: g.207237.CDS.2224

12. Diphosphoglyceromutase (DPGM), EC 5.4.2.4
   3-Phospho-D-glyceroyl phosphate <=> proton + 2,3-bisphosphonato-D-glycerate(5-)  (cytosol)
   Genes: g.207237.CDS.366 or g.207237.CDS.1932

13. phosphoglycerate kinase (PGK), EC 2.7.2.3
   ATP + 3-Phospho-D-glycerate <=> ADP + 3-Phospho-D-glyceroyl phosphate  (cytosol)
   Genes: g.207237.CDS.2219 or g.207237.CDS.456

14. fructose-bisphosphatase (FBP), EC 3.1.3.11
   Water + D-Fructose 1,6-bisphosphate => hydrogenphosphate + D-Fructose 6-phosphate  (cytosol)
   Genes: g.207237.CDS.1644

15. Pyrophosphate--fructose 6-phosphate 1-phosphotransferase, beta subunit (EC 2.7.1.90) (PFK(ppi))
   Diphosphate + D-Fructose 6-phosphate => proton + hydrogenphosphate + D-Fructose 1,6-bisphosphate  (cytosol)
   Genes: g.207237.CDS.2265

16. glucose-6-phosphate isomerase (PGI), EC 5.3.1.9
   D-Glucose 6-phosphate <=> D-Fructose 6-phosphate  (cytosol)
   Genes: g.207237.CDS.189

17. phosphoglucomutase (PGMT2)
   beta D-Glucose 1-phosphate <=> beta-D-glucose 6-phosphate  (cytosol)
   Genes: g.207237.CDS.144 or g.207237.CDS.144

18. phosphoglucomutase (PGMT), EC 5.4.2.2, 5.4.2.5, 5.4.2.8
   D-Glucose 1-phosphate <=> D-Glucose 6-phosphate  (cytosol)
   Genes: g.207237.CDS.1966 or g.207237.CDS.144

19. ATPD-glucose 6-phosphotransferase (HEXb)
   ATP + beta D-glucose => proton + ADP + beta-D-glucose 6-phosphate  (cytosol)
   Genes: g.207237.CDS.1261

20. pyruvate dehydrogenase (dihydrolipoamide dehydrogenase) (PDHc)
   Nicotinamide adenine dinucleotide + dihydrolipoamide => proton + Nicotinamide adenine dinucleotide - reduced + lipoamide  (cytosol)
   Genes: g.207237.CDS.368

21. Phosphoenolpyruvate carboxykinase (GTP) (PEPCK)
   GTP + Oxaloacetate => carbon dioxide + GDP + Phosphoenolpyruvate  (cytosol)
   Genes: g.207237.CDS.2483

22. Phosphofructokinase (PFK_2), EC 2.7.1.11, 2.7.1.144, 2.7.1.56
   ATP + D-Tagatose 6-phosphate => proton + ADP + D-Tagatose 1,6-biphosphate  (cytosol)
   Genes: g.207237.CDS.1341 or (g.207237.CDS.498 or g.207237.CDS.274)

23. phosphoglycerate mutase (PGM), EC 5.4.2.1, 5.4.2.11, 5.4.2.12
   D-Glycerate 2-phosphate <=> 3-Phospho-D-glycerate  (cytosol)
   Genes: g.207237.CDS.315